Inositol phosphate metabolism in Escherichia coli NCCP15658
Subsystem of AGORA2 Escherichia coli NCCP15658, a genome-scale metabolic model of Escherichia coli NCCP15658, version 2.01. It holds 11 reactions and 10 genes.

1. 1-Phosphatidyl-1D-Myo-Inositol-3, 4-Bisphosphate 4-Phosphohydrolase, EC 3.1.3.66
   H2O + 1-phosphatidyl-1D-myo-inositol 3,4-bisphosphate(5-) -> 1-phosphatidyl-1D-myo-inositol 3-phosphate(3-) + phosphate  (cytosol)
   Genes: WAI_RS0125790

2. Inositol-1, 4, 5-Trisphosphate 3-Kinase
   ATP + 1D-myo-inositol 1,4,5-trisphosphate(6-) -> ADP + H+ + 1D-myo-inositol 1,3,4,5-tetrakisphosphate(8-)  (cytosol)
   Genes: WP_000570541.1 or WAI_RS0105075

3. Inositol-1, 3, 4, 5-Trisphosphate 5-Phosphatase
   H2O + 1D-myo-inositol 1,3,4,5-tetrakisphosphate(8-) -> 1D-myo-inositol 1,3,4-trisphosphate(6-) + phosphate  (cytosol)
   Genes: WP_000589487.1

4. Inositol-1, 4, 5-Trisphosphate 5-Phosphatase
   H2O + 1D-myo-inositol 1,4,5-trisphosphate(6-) -> (1R,2R,3R,4R,5R,6S)-2,3,5,6-tetrahydroxy-4-(phosphonatooxy)cyclohexyl phosphate + phosphate  (cytosol)
   Genes: WP_000589487.1

5. Myo-Inositol 1-Phosphatase, EC 3.1.3.25
   H2O + 1D-myo-inositol 1-phosphate(2-) -> myo-inositol + phosphate  (cytosol)
   Genes: WAI_RS0116550

6. Inositol-3, 4-Bisphosphate 4-Phosphatase, EC 3.1.3.66
   H2O + 1D-myo-Inositol 3,4-bisphosphate -> 1D-myo-inositol 3-phosphate(2-) + phosphate  (cytosol)
   Genes: WAI_RS0125790

7. Myo-Inositol 3-Phosphatase, EC 3.1.3.25
   H2O + 1D-myo-inositol 3-phosphate(2-) -> myo-inositol + phosphate  (cytosol)
   Genes: WAI_RS0116550

8. Myo-Inositol 4-Phosphatase, EC 3.1.3.25
   H2O + 1D-myo-inositol 4-phosphate(2-) -> myo-inositol + phosphate  (cytosol)
   Genes: WAI_RS0116550

9. myo-Inositol-hexakisphosphate 6-phosphohydrolase
   H2O + myo-inositol hexakisphosphate(12-) <-> myo-inositol 1,3,4,5,6-pentakisphosphate(10-) + phosphate  (cytosol)
   Genes: WP_001132955.1 or WAI_RS0126565

10. Phosphatidylinositol-3,4,5-trisphosphate 3-phosphohydrolase
   H2O + 1-phosphatidyl-1D-myo-inositol 3,4,5-trisphosphate(7-) <-> phosphatidylinositol 4,5-bisphosphate + phosphate  (cytosol)
   Genes: WP_000491488.1

11. ATP:1-phosphatidyl-1D-myo-inositol-4-phosphate 5-phosphotransferase
   ATP + 1-phosphatidyl-1D-myo-inositol 4-phosphate(3-) <-> ADP + H+ + phosphatidylinositol 4,5-bisphosphate  (cytosol)
   Genes: WP_000818618.1 or WP_000193393.1